ecoli_isobutanol (extrevaro/StrainDesignPipeline): Valine, leucine, and isoleucine metabolism
Organism: an organism or community that the file does not name
16 reactions and 19 genes.
The model file names no subsystems; reactions are grouped by the subsystem or pathway that their identifiers have in BiGG, VMH, KEGG or MetaCyc, so a group may be only a fragment of its pathway.

- R 2 3 Dihydroxy 3 methylbutanoate → 3 Methyl 2 oxobutanoate + H2O in the cytosol. dihydroxy acid dehydratase 2 3 dihydroxy 3 methylbutanoate (EC 4.2.1.9), encoded by ECW_m4070.
- 3 Methyl 2 oxobutanoate + H2O + Acetyl_CoA → H+ + 3 Carboxy 3 hydroxy 4 methylpentanoate + Coenzyme_A in the cytosol. 2 isopropylmalate synthase (EC 2.3.3.13), encoded by ECW_m0074.
- H2O + 2_Isopropylmaleate ⇌ 3 Carboxy 3 hydroxy 4 methylpentanoate in the cytosol. 2 isopropylmalate hydratase (EC 4.2.1.33), encoded by ECW_m0071 and ECW_m0072.
- L_Valine + 2_Oxoglutarate ⇌ 3 Methyl 2 oxobutanoate + L_Glutamate in the cytosol. valine transaminase (EC 2.6.1.42, 2.6.1.6), encoded by ECW_m4069.
- 3 Methyl 2 oxobutanoate + L_Alanine ⇌ L_Valine + Pyruvate in the cytosol. Valine-pyruvate aminotransferase (EC 2.6.1.66), encoded by ECW_m3846.
- H+ + 2_Oxobutanoate + Pyruvate → S 2 Aceto 2 hydroxybutanoate + CO2 in the cytosol. 2 aceto 2 hydroxybutanoate synthase (EC 2.2.1.6), encoded by (ECW_m3968 and ECW_m3969) or (ECW_m0077 and ECW_m0078).
- H+ + S 2 Aceto 2 hydroxybutanoate + Nicotinamide adenine dinucleotide phosphate reduced ⇌ NADP+ + R 2 3 Dihydroxy 3 methylpentanoate in the cytosol. ketol acid reductoisomerase 2 Acetolactate (EC 1.1.1.86), encoded by ECW_m4073.
- R 2 3 Dihydroxy 3 methylpentanoate → H2O + S 3 Methyl 2 oxopentanoate in the cytosol. Dihydroxy acid dehydratase 2 3 dihydroxy 3 methylpentanoate (EC 4.2.1.9), encoded by ECW_m4070.
- L_Isoleucine + 2_Oxoglutarate ⇌ L_Glutamate + S 3 Methyl 2 oxopentanoate in the cytosol. isoleucine transaminase (EC 2.6.1.42), encoded by ECW_m4069.
- L_Glutamate + 4 Methyl 2 oxopentanoate → L_Leucine + 2_Oxoglutarate in the cytosol. leucine transaminase irreversible (EC 2.6.1.42, 2.6.1.6, 2.6.1.67), encoded by ECW_m4069 or ECW_m4419.
- H+ + 2 Pyruvate → S 2 Acetolactate + CO2 in the cytosol. acetolactate synthase (EC 2.2.1.6), encoded by (ECW_m0077 and ECW_m0078) or (ECW_m3968 and ECW_m3969) or (ECW_m4064 and ECW_m4065).
- R 2 3 Dihydroxy 3 methylbutanoate + NADP+ ⇌ H+ + S 2 Acetolactate + Nicotinamide adenine dinucleotide phosphate reduced in the cytosol. ketol acid reductoisomerase 2 3 dihydroxy 3 methylbutanoate (EC 1.1.1.383, 1.1.1.86), encoded by ECW_m4073.
- 3 Carboxy 2 hydroxy 4 methylpentanoate + NAD+ → H+ + 3 Carboxy 4 methyl 2 oxopentanoate + Nicotinamide adenine dinucleotide reduced in the cytosol. 3 isopropylmalate dehydrogenase (EC 1.1.1.85), encoded by ECW_m0073.
- H+ + 3 Carboxy 4 methyl 2 oxopentanoate → 4 Methyl 2 oxopentanoate + CO2 in the cytosol. 2 Oxo 4 methyl 3 carboxypentanoate decarboxylation (EC 1.1.1.85), encoded by ECW_m0073.
- 3 Carboxy 2 hydroxy 4 methylpentanoate ⇌ H2O + 2_Isopropylmaleate in the cytosol. 3 isopropylmalate dehydratase (EC 4.2.1.33), encoded by ECW_m0071 and ECW_m0072.
- L_Threonine → 2_Oxobutanoate + Ammonium in the cytosol. L threonine deaminase (EC 4.3.1.19), encoded by ECW_m3386 or ECW_m1984 or ECW_m3007 or ECW_m4071.